One subsystem of GeneralModel (HelikarLab/COMO), a genome-scale metabolic model of Homo sapiens: 42 reactions and 29 genes.

1. Alpha-amylase, extracellular (strch1 -> strch2), EC 3.2.1.1
   8 Water + Starch, Structure 1 (1,6-{7[1,4-Glc], 4[1,4-Glc]}) => 8 D-Glucose + Starch, Structure 2 (1,6-{2[1,4-Glc], [1,4-Glc]})  (extracellular)
   Genes: SLC3A2 or AMY2B or AMY1C or AMY1A or AMY1B or ((SLC3A1) and (SLC7A9)) or AMY2A

2. Alpha-Amylase, EC 3.2.1.1
   Water + Maltotetraose <=> D-Glucose + Maltotriose  (extracellular)
   Genes: AMY2B or LYZL1 or AMY1A or AMY1B or AMY1C or AMY2A

3. Alpha-Amylase, EC 3.2.1.1
   Water + Maltopentaose <=> D-Glucose + Maltotetraose  (extracellular)
   Genes: AMY1A or AMY1B or AMY1C or AMY2A or AMY2B or LYZL1

4. Alpha-Amylase, EC 3.2.1.1
   Water + Maltohexaose <=> D-Glucose + Maltopentaose  (extracellular)
   Genes: AMY1A or AMY1B or AMY1C or AMY2A or AMY2B or LYZL1

5. Alpha-Amylase, EC 3.2.1.1
   Water + Maltoheptaose <=> D-Glucose + Maltohexaose  (extracellular)
   Genes: AMY1A or AMY1B or AMY1C or AMY2A or AMY2B or LYZL1

6. Alpha-Amylase, EC 3.2.1.1
   Maltodecaose + Water <=> Maltononaose + D-Glucose  (extracellular)
   Genes: AMY1A or AMY1B or AMY1C or AMY2A or AMY2B or LYZL1

7. Alpha-Amylase, EC 3.2.1.1
   Maltononaose + 2 Water => Maltoheptaose + 2 D-Glucose  (extracellular)
   Genes: LYZL1 or AMY1B or AMY1C or AMY1A or AMY2B or AMY2A

8. Alpha-Amylase, EC 3.2.1.1
   Maltoheptaose + Water => Maltohexaose + D-Glucose  (extracellular)
   Genes: LYZL1 or AMY1B or AMY1C or AMY1A or AMY2B or AMY2A

9. Alpha-Amylase, EC 3.2.1.1
   Maltohexaose + Water => Maltopentaose + D-Glucose  (extracellular)
   Genes: LYZL1 or AMY1B or AMY1C or AMY1A or AMY2B or AMY2A

10. Alpha-Amylase, EC 3.2.1.1
   Maltopentaose + Water => Maltotetraose + D-Glucose  (extracellular)
   Genes: LYZL1 or AMY1B or AMY1C or AMY1A or AMY2B or AMY2A

11. Alpha-Amylase, EC 3.2.1.1
   Maltotetraose + Water => D-Glucose + Maltotriose  (extracellular)
   Genes: LYZL1 or AMY1B or AMY1C or AMY1A or AMY2B or AMY2A

12. Maltodextrin glucosidase (maltotriose), extracellular, EC 3.2.1.20
   Water + Maltotriose => D-Glucose + Maltose  (extracellular)
   Genes: MGAM

13. Alpha-glucosidase, extracellular, EC 3.2.1.20
   Water + Maltose => 2 D-Glucose  (extracellular)
   Genes: MGAM

14. Oligo-1,6-glucosidase (strch2 ->strch3), extracellular, EC 3.2.1.10
   Water + Starch, Structure 2 (1,6-{2[1,4-Glc], [1,4-Glc]}) => D-Glucose + Maltose  (extracellular)
   Genes: SI

15. Alpha-amylase, extracellular (glygn2 -> glygn4), EC 3.2.1.1
   Glycogen, Structure 2 (Glycogenin-1,6-{7[1,4-Glc], 4[1,4-Glc]}) + 8 Water => 8 D-Glucose + Glycogen, Structure 4 (Glycogenin-1,6-{2[1,4-Glc], [1,4-Glc]})  (extracellular)
   Genes: SLC3A2 or AMY2B or AMY1C or AMY1A or AMY1B or ((SLC3A1) and (SLC7A9)) or AMY2A

16. Oligo-1,6-glucosidase (glygn4 -> glygn5), extracellular, EC 3.2.1.10
   Glycogen, Structure 4 (Glycogenin-1,6-{2[1,4-Glc], [1,4-Glc]}) + Water => D-Glucose + Glycogen, Structure 5 (Glycogenin-2[1,4-Glc])  (extracellular)
   Genes: SI

17. Glucoamylase, extracellular (glygn5 -> malt), EC 3.2.1.3
   Glycogen, Structure 5 (Glycogenin-2[1,4-Glc]) + Water => Tyr-194 Of Apo-Glycogenin Protein (Primer For Glycogen Synthesis) + Maltose  (extracellular)
   Genes: MGAM

18. Maltodextrin glucosidase (maltotriose), lysosome, EC 3.2.1.20
   Water + Maltotriose => D-Glucose + Maltose  (lysosome)
   Genes: GAA

19. Alpha-glucosidase, lysosomal, EC 3.2.1.20
   Water + Maltose => 2 D-Glucose  (lysosome)
   Genes: GAA

20. UDPglucose pyrophosphohydrolase Pyrimidine metabolism / Starch and sucrose metabolism EC:3.6.1.45
   Water + Uridine-5'-Diphosphate-Glucose => D-Glucose 1-Phosphate + 2 Proton + Uridine-5'-Monophosphate  (extracellular)
   Genes: ENPP3 or ENPP1

21. Alpha-Amylase, EC 3.2.1.1
   Water + Maltotetraose <=> D-Fructose + Maltotriose  (cytoplasm)

22. Alpha-Amylase, EC 3.2.1.1
   Maltodecaose + Water <=> Maltononaose + D-Fructose  (cytoplasm)

23. Alpha-Amylase, EC 3.2.1.1
   Maltononaose + 2 Water => Maltoheptaose + 2 D-Fructose  (cytoplasm)
   Genes: LYZL1 or AMY1B or AMY1C or AMY1A or AMY2B or AMY2A

24. Alpha-Amylase, EC 3.2.1.1
   Maltoheptaose + Water => Maltohexaose + D-Fructose  (cytoplasm)
   Genes: LYZL1 or AMY1B or AMY1C or AMY1A or AMY2B or AMY2A

25. Alpha-Amylase, EC 3.2.1.1
   Maltohexaose + Water => Maltopentaose + D-Fructose  (cytoplasm)
   Genes: LYZL1 or AMY1B or AMY1C or AMY1A or AMY2B or AMY2A

26. Alpha-Amylase, EC 3.2.1.1
   Maltopentaose + Water => Maltotetraose + D-Fructose  (cytoplasm)
   Genes: LYZL1 or AMY1B or AMY1C or AMY1A or AMY2B or AMY2A

27. Alpha-Amylase, EC 3.2.1.1
   Maltotetraose + Water => D-Fructose + Maltotriose  (cytoplasm)
   Genes: LYZL1 or AMY1B or AMY1C or AMY1A or AMY2B or AMY2A

28. Alpha-Amylase, EC 3.2.1.1
   Water + Maltotriose => D-Fructose + Maltose  (cytoplasm)
   Genes: LYZL1 or AMY1B or AMY1C or AMY1A or AMY2B or AMY2A

29. Alpha-Amylase, EC 3.2.1.1
   Water + Maltose => 2 D-Fructose  (cytoplasm)
   Genes: LYZL1 or AMY1B or AMY1C or AMY1A or AMY2B or AMY2A

30. Alpha glucosidase, EC 3.2.1.20
   Water + Maltose => 2 D-Glucose  (cytoplasm)
   Genes: MGAM or GAA or GANC

31. Maltodextrin glucosidase (maltotriose), EC 3.2.1.20
   Water + Maltotriose => D-Glucose + Maltose  (cytoplasm)
   Genes: GANC

32. Alpha,alpha-trehalase, EC 3.2.1.28
   Water + Trehalose => 2 D-Glucose  (cytoplasm)
   Genes: PGGHG or TREH

33. Alpha,alpha-trehalase, EC 3.2.1.28
   Water + Trehalose => 2 D-Glucose  (extracellular)
   Genes: TREH

34. UDPglucose 6-dehydrogenase, EC 1.1.1.22
   Water + 2 Nicotinamide Adenine Dinucleotide + Uridine-5'-Diphosphate-Glucose => 3 Proton + 2 Nicotinamide Adenine Dinucleotide - Reduced + Uridine-5'-Diphosphate-Glucuronate  (cytoplasm)
   Genes: UGDH

35. UDP-glucose glucophosphohydrolase, EC 3.6.1.9
   Water + Uridine-5'-Diphosphate-Glucose => D-Glucose 1-Phosphate + 2 Proton + Uridine-5'-Monophosphate  (cytoplasm)
   Genes: ENPP1 or ENPP3 or ENPP2

36. 3-Phospho-D-Glyceroyl-Phosphate:Alpha-D-Glucose-1-Phosphate 6-Phosphotransferase, EC 2.7.1.106
   3-Phospho-D-Glyceroyl Phosphate + D-Glucose 1-Phosphate => 3-Phospho-D-Glycerate + D-Glucose 1,6-Bisphosphate  (cytoplasm)
   Genes: PGM2L1

37. Glycogenin self-glucosylation
   Tyr-194 Of Apo-Glycogenin Protein (Primer For Glycogen Synthesis) + 8 Uridine-5'-Diphosphate-Glucose => Primed Glycogenin (Glycogenin-8[1,4-Glc]) + 8 Proton + 8 Uridine Diphosphate  (cytoplasm)
   Genes: ((GYG2) and (GYS2)) or ((GYS2) and (GYG1)) or ((GYS1) and (GYG1)) or ((GYG2) and (GYS1))

38. Glycogen synthase (ggn -> glygn1), EC 2.4.1.11
   Primed Glycogenin (Glycogenin-8[1,4-Glc]) + 3 Uridine-5'-Diphosphate-Glucose => Glycogen, Structure 1 (Glycogenin-11[1,4-Glc]) + 3 Proton + 3 Uridine Diphosphate  (cytoplasm)
   Genes: ((GYG2) and (GYS1)) or ((GYS2) and (GYG1)) or ((GYS1) and (GYG1)) or ((GYG2) and (GYS2))

39. 1,4-alpha-glucan branching enzyme (glygn1 -> glygn2), EC 2.4.1.18
   Glycogen, Structure 1 (Glycogenin-11[1,4-Glc]) => Glycogen, Structure 2 (Glycogenin-1,6-{7[1,4-Glc], 4[1,4-Glc]})  (cytoplasm)
   Genes: GBE1

40. Glycogen phosphorylase (glygn2 -> dxtrn), EC 2.4.1.1
   Glycogen, Structure 2 (Glycogenin-1,6-{7[1,4-Glc], 4[1,4-Glc]}) + 3 Orthophosphate => Phosphorylase-Limit Dextrin (Glycogenin-1,6{4[1,4-Glc], 4[1,4-Glc]}) + 3 D-Glucose 1-Phosphate  (cytoplasm)
   Genes: PYGB or PYGM or PYGL

41. Glycogen debranching enzyme, EC 3.2.1.33
   Phosphorylase-Limit Dextrin (Glycogenin-1,6{4[1,4-Glc], 4[1,4-Glc]}) + Water => D-Glucose + Glycogen, Structure 3 (Glycogenin-7[1,4-Glc])  (cytoplasm)
   Genes: AGL
   Note: lumped reaction, combination of 4-alpha-D-glucanotransferase (2.4.1.25) and amylo-alpha-1,6-glucosidase (3.2.1.33) NCD

42. Glycogen phosphorylase (amyls -> glc-D), EC 2.4.1.1
   Glycogen, Structure 3 (Glycogenin-7[1,4-Glc]) + 7 Water => Tyr-194 Of Apo-Glycogenin Protein (Primer For Glycogen Synthesis) + 7 D-Glucose  (cytoplasm)
   Genes: PYGB or PYGL or PYGM

Genes: SLC3A2, AMY2B, AMY1C, AMY1A, AMY1B, SLC3A1, SLC7A9, AMY2A, MGAM, GYG2, GYS2, GYG1, GYS1, GBE1, AGL, PYGB, PYGM, PYGL, LYZL1, PGM2L1, GAA, GANC, SI, ENPP3, ENPP1, PGGHG, TREH, UGDH, ENPP2

Subsystem: Starch and sucrose metabolism